Folate biosynthesis in Brucella canis HSK A52141
Subsystem of Path2Models BMID000000141122, a genome-scale metabolic model of Brucella canis HSK A52141. It holds 29 reactions and 25 genes.
The model assigns no subsystems; reactions are grouped by the KEGG pathway of their KEGG reaction, so a group may be only a fragment of its pathway. Arrows are two-way because the pipeline did not curate directions.

- H(+) + NADH(2-) + folate ⇌ dihydrofolate(2-) + NAD(+) in the intracellular. dihydrofolate:NAD+ oxidoreductase (EC 1.5.1.3), encoded by BCA52141_I2945.
- H(+) + NADH(2-) + dihydrofolate(2-) ⇌ (6S)-5,6,7,8-tetrahydrofolate + NAD(+) in the intracellular. 5,6,7,8-tetrahydrofolate:NAD+ oxidoreductase (EC 1.5.1.3), encoded by BCA52141_I2945.
- 2 H(+) + 2 NADH(2-) + folate ⇌ (6S)-5,6,7,8-tetrahydrofolate + 2 NAD(+) in the intracellular. 5,6,7,8-tetrahydrofolate:NAD+ oxidoreductase (EC 1.5.1.3), encoded by BCA52141_I2945.
- H(+) + dihydrofolate(2-) + NADPH ⇌ NADP(+) + (6S)-5,6,7,8-tetrahydrofolate in the intracellular. 5,6,7,8-tetrahydrofolate:NADP+ oxidoreductase (EC 1.5.1.3), encoded by BCA52141_I2945 or MetaCyc_GJV1_1852_MONOMER.
- H(+) + NADPH + folate ⇌ dihydrofolate(2-) + NADP(+) in the intracellular. dihydrofolate:NADP+ oxidoreductase (EC 1.5.1.3), encoded by BCA52141_I2945.
- H(+) + dihydrofolate(2-) + ADP + phosphate ⇌ ATP + L-glutamate + 7,8-dihydropteroate in the intracellular. 7,8-dihydropteroate:L-glutamate ligase (ADP-forming) (EC 6.3.2.12, 6.3.2.17), encoded by BCA52141_I1832 or MetaCyc_GJV1_1148_MONOMER.
- 2-Amino-4-hydroxy-6-hydroxymethyl-7,8-dihydropteridine diphosphate + 4-aminobenzoate ⇌ diphosphate(3-) + 7,8-dihydropteroate in the intracellular. 2-amino-4-hydroxy-6-hydroxymethyl-7,8-dihydropteridine-diphosphate:4-aminobenzoate 2-amino-4-hydroxydihydropteridine-6-methenyltransferase (EC 2.5.1.15), encoded by BCA52141_I0084 or MetaCyc_GJV1_56_MONOMER.
- H2O + 7,8-dihydropteroate ⇌ 4-aminobenzoate + 2-amino-6-(hydroxymethyl)-7,8-dihydropteridin-4-ol in the intracellular. 2-amino-4-hydroxy-6-hydroxymethyl-7,8-dihydropteridine:4-aminobenzoate 2-amino-4-hydroxydihydropteridine-6-methenyltransferase (EC 2.5.1.15), encoded by BCA52141_I0084.
- H(+) + 2-Amino-4-hydroxy-6-hydroxymethyl-7,8-dihydropteridine diphosphate + AMP ⇌ ATP + 2-amino-6-(hydroxymethyl)-7,8-dihydropteridin-4-ol in the intracellular. ATP:2-amino-4-hydroxy-6-hydroxymethyl-7,8-dihydropteridine 6'-pyrophosphotransferase (EC 2.7.6.3), encoded by BCA52141_I0082 or MetaCyc_GJV1_54_MONOMER or MetaCyc_GJV1_55_MONOMER.
- 7,8-dihydroneopterin ⇌ glycolaldehyde + 2-amino-6-(hydroxymethyl)-7,8-dihydropteridin-4-ol in the intracellular. 2-amino-4-hydroxy-6-(D-erythro-1,2,3-trihydroxypropyl)-7,8-dihydropteridine glycolaldehyde-lyase (EC 4.1.2.25), encoded by BCA52141_I0083 or MetaCyc_GJV1_55_MONOMER.
- H(+) + pyruvate + 4-aminobenzoate ⇌ 4-amino-4-deoxychorismate(1-) in the intracellular. 4-amino-4-deoxychorismate pyruvate-lyase (EC 4.1.3.38), encoded by BCA52141_II1118 or MetaCyc_GJV1_2890_MONOMER.
- chorismate(2-) + L-glutamine zwitterion ⇌ 4-amino-4-deoxychorismate(1-) + L-glutamate in the intracellular. chorismate:L-glutamine aminotransferase (EC 2.6.1.85), encoded by BCA52141_II1117 or MetaCyc_GJV1_2889_MONOMER.
- Tetrahydrofolyl-[Glu](n) + ATP + L-glutamate ⇌ Tetrahydrofolyl-[Glu](n) + ADP + phosphate in the intracellular. Tetrahydrofolyl-[Glu](n):L-glutamate gamma-ligase (ADP-forming) (EC 6.3.2.17), encoded by BCA52141_I1832.
- ATP + (6S)-5,6,7,8-tetrahydrofolate + L-glutamate ⇌ a tetrahydrofolate-glutamate + ADP + phosphate in the intracellular. Tetrahydrofolate:L-glutamate gamma-ligase (ADP-forming) (EC 6.3.2.17), encoded by BCA52141_I1832.
- H2O + GTP ⇌ diphosphate(3-) + cyclic pyranopterin monophosphate hydrate in the intracellular. GTP 8,9-lyase (cyclic pyranopterin monophosphate-forming) (EC 4.1.99.18), encoded by BCA52141_I0193 or BCA52141_I3350.
- cyclic pyranopterin monophosphate hydrate + 2 a sulfur acceptor ⇌ Molybdopterin in the intracellular. R09395, encoded by BCA52141_I0613 or BCA52141_I0615.
- H2O + 7,8-dihydroneopterin 3'-triphosphate(4-) ⇌ H(+) + diphosphate(3-) + 7,8-dihydroneopterin 3'-phosphate(2-) in the intracellular. R04638 (EC 3.6.1.-, 3.6.1.n4), no gene assigned.
- phosphate + 7,8-dihydroneopterin ⇌ 7,8-dihydroneopterin 3'-phosphate(2-) + H2O in the intracellular. R04621 (EC 3.6.1.-), no gene assigned.
- 2 H(+) + 2 NADPH + folate ⇌ 2 NADP(+) + (6S)-5,6,7,8-tetrahydrofolate in the intracellular. 5,6,7,8-tetrahydrofolate:NADP+ oxidoreductase (EC 1.5.1.3), encoded by BCA52141_I2945.
- 3 H(+) + 7-cyano-7-deazaguanine + 2 NADPH ⇌ 7-ammoniomethyl-7-deazaguanine + 2 NADP(+) in the intracellular. 7-aminomethyl-7-carbaguanine:NADP+ oxidoreductase (EC 1.7.1.13), encoded by BCA52141_I3285 or MetaCyc_GJV1_2076_MONOMER.
- H(+) + H2O + GTP ⇌ Formamidopyrimidine nucleoside triphosphate in the intracellular. GTP 8,9-hydrolase (EC 3.5.4.16), encoded by BCA52141_I0015.
- H2O + Formamidopyrimidine nucleoside triphosphate ⇌ 2 H(+) + formate + triaminopyrimidine triphosphate in the intracellular. formamidopyrimidine nucleoside triphosphate amidohydrolase (EC 3.5.4.16), encoded by BCA52141_I0015.
- H(+) + triaminopyrimidine triphosphate ⇌ 2,5-Diamino-6-(5'-triphosphoryl-3',4'-trihydroxy-2'-oxopentyl)- amino-4-oxopyrimidine in the intracellular. 2,5-Diaminopyrimidine nucleoside triphosphate mutase (EC 3.5.4.16), encoded by BCA52141_I0015.
- H(+) + H2O + 7,8-dihydroneopterin 3'-triphosphate(4-) ⇌ 2,5-Diamino-6-(5'-triphosphoryl-3',4'-trihydroxy-2'-oxopentyl)- amino-4-oxopyrimidine in the intracellular. 2-Amino-4-hydroxy-6-(erythro-1,2,3-trihydroxypropyl) dihydropteridine triphosphate hydrolase (EC 3.5.4.16), encoded by BCA52141_I0015.
- H(+) + H2O + 7-cyano-7-deazaguanine + ADP + phosphate ⇌ NH4(+) + ATP + 7-carboxy-7-deazaguanine in the intracellular. 7-carboxy-7-carbaguanine:ammonia ligase (ADP-forming) (EC 6.3.4.20), encoded by BCA52141_I2054.
- H(+) + 6-carboxy-5,6,7,8-tetrahydropterin ⇌ NH4(+) + 7-carboxy-7-deazaguanine in the intracellular. 6-carboxy-5,6,7,8-tetrahydropterin ammonia-lyase (EC 4.3.99.3), encoded by BCA52141_I2050.
- 3 H2O + 7,8-dihydroneopterin 3'-triphosphate(4-) ⇌ 2 H(+) + 3 phosphate + 7,8-dihydroneopterin in the intracellular. 2-Amino-4-hydroxy-6-(erythro-1,2,3-trihydroxypropyl) dihydropteridine triphosphate phosphohydrolase (alkaline optimum) (EC 3.1.3.1), encoded by BCA52141_I3258.
- H(+) + triphosphate(4-) + 6-pyruvoyl-5,6,7,8-tetrahydropterin ⇌ H(+) + 7,8-dihydroneopterin 3'-triphosphate(4-) in the intracellular. 2-amino-4-hydroxy-6-(erythro-1,2,3-trihydroxypropyl) dihydropteridine triphosphate lyase (EC 4.2.3.12), encoded by BCA52141_I2052.
- H(+) + H2O + 7,8-dihydroneopterin 3'-triphosphate(4-) ⇌ 2 H(+) + 6-carboxy-5,6,7,8-tetrahydropterin + triphosphate(4-) + acetaldehyde in the intracellular. 7,8-dihydroneopterin 3'-triphosphate acetaldehyde-lyase (6-carboxy-5,6,7,8-tetrahydropterin and triphosphate-forming) (EC 4.1.2.50), encoded by BCA52141_I2052.

Genes: BCA52141_I2945, MetaCyc_GJV1_1852_MONOMER, BCA52141_II1117, MetaCyc_GJV1_2889_MONOMER, BCA52141_II1118, MetaCyc_GJV1_2890_MONOMER, BCA52141_I1832, MetaCyc_GJV1_1148_MONOMER, BCA52141_I0084, MetaCyc_GJV1_56_MONOMER, BCA52141_I0082, MetaCyc_GJV1_54_MONOMER, MetaCyc_GJV1_55_MONOMER, BCA52141_I0083, BCA52141_I0015, BCA52141_I3258, BCA52141_I2052, BCA52141_I0193, BCA52141_I3350, BCA52141_I0613, BCA52141_I0615, BCA52141_I2050, BCA52141_I2054, BCA52141_I3285, MetaCyc_GJV1_2076_MONOMER